C5-Branched dibasic acid metabolism - Brevundimonas sp. MF30-B
KEGG pathway brf00660
Organism: Brevundimonas sp. MF30-B (Prokaryotes > Bacteria > Alphaproteobacteria > Brevundimonas)
Genes are placed on KEGG's reference pathway by orthology. The organism may not use every step.
Only part of this genome's gene assignments is listed here.
Class: Metabolism > Carbohydrate metabolism

[Reactions]
  Pyruvate => Parapyruvate. Parapyruvate <=> 2 Pyruvate (R00008, EC 4.1.3.17). Catalysed by 4-hydroxy-4-methyl-2-oxoglutarate aldolase: E4M01_02235, E4M01_02285, E4M01_02290.
  Pyruvate => (S)-2-Acetolactate. (S)-2-Acetolactate + CO2 <=> 2 Pyruvate (R00226, EC 2.2.1.6). Catalysed by acetolactate synthase I/II/III large subunit: E4M01_01460.
  Itaconate <=> Itaconyl-CoA. ATP + Itaconate + CoA <=> ADP + Orthophosphate + Itaconyl-CoA (R02404, EC 6.2.1.5). Catalysed by succinyl-CoA synthetase alpha subunit: sucD (E4M01_04295); succinyl-CoA synthetase beta subunit: sucC (E4M01_04290).
